One subsystem of Path2Models BMID000000142385, a genome-scale metabolic model of Ketogulonicigenium vulgare (strain WSH-001): 1 reaction and 5 genes.
The model assigns no subsystems; reactions are grouped by the KEGG pathway of their KEGG reaction, so a group may be only a fragment of its pathway. Arrows are two-way because the pipeline did not curate directions.

- H(+) + malonyl-CoA(5-) + ADP + phosphate <=> acetyl-CoA(4-) + ATP + bicarbonate in the intracellular. Acetyl-CoA:carbon-dioxide ligase (ADP-forming) (EC 6.4.1.2), encoded by KVU_0044 or KVU_1216 or KVU_1217 or KVU_1344 or KVU_1345.

Subsystem: Tetracycline biosynthesis